Galactose metabolism in Bacteroides dorei CL02T12C06
Subsystem of AGORA2 Bacteroides dorei CL02T12C06, a genome-scale metabolic model of Bacteroides dorei CL02T12C06, version 2.01. It holds 9 reactions and 59 genes.

- 2-Dehydro-3-deoxy-D-galactonate 6-phosphate <=> Glyceraldehyde 3-phosphate + Pyruvate in the cytosol. 2-dehydro-3-deoxy-6-phosphogalactonate aldolase (EC 4.1.2.21), encoded by HMPREF1064_RS13670 or folB. MetaNetX MNXR55208.
- 6-Phospho-D-galactose <=> D-Tagatose 6-phosphate in the cytosol. galactose-6-phosphate isomerase (EC 5.3.1.26), encoded by HMPREF1064_RS20080 or araA. MetaNetX MNXR55526.
- 3-Ketolactose + H2O <=> 3-Keto-beta-D-galactose + beta D-glucose in the cytosol. 3-Ketolactose galactohydrolase, encoded by WP_007845969.1 or HMPREF1064_RS22065 or HMPREF1064_RS14655 or HMPREF1064_RS19290 or WP_008674470.1 or HMPREF1064_RS19510 or HMPREF1064_RS05590 or WP_007848806.1 or HMPREF1064_RS02705 or WP_007845544.1 or HMPREF1064_RS15705 or HMPREF1064_RS03020 or HMPREF1064_RS02805 or HMPREF1064_RS13415 or HMPREF1064_RS15765 or HMPREF1064_RS03910 or WP_007846865.1 or HMPREF1064_RS02860 or HMPREF1064_RS14535 or HMPREF1064_RS16245 or HMPREF1064_RS05375 or HMPREF1064_RS23330 or HMPREF1064_RS04890 or HMPREF1064_RS10515 or HMPREF1064_RS23065 or WP_007847900.1 or HMPREF1064_RS22015 or WP_008674159.1 or WP_007848622.1 or WP_007846246.1 or HMPREF1064_RS22060 or WP_007850976.1 or HMPREF1064_RS14650 or HMPREF1064_RS18640 or WP_007848161.1 or WP_007845065.1 or WP_007848267.1 or HMPREF1064_RS03025 or HMPREF1064_RS17115 or HMPREF1064_RS04400 or HMPREF1064_RS02840 or HMPREF1064_RS02810 or WP_007848539.1 or WP_007845996.1 or WP_007845072.1 or HMPREF1064_RS14645 or WP_007846824.1.
- H2O + Lactose => D-Galactose + D-glucose in the cytosol. b-galactosidase (EC 3.2.1.23), encoded by (WP_007848539.1 or WP_007845996.1 or HMPREF1064_RS02810 or HMPREF1064_RS14645 or WP_007846824.1 or WP_007845072.1 or HMPREF1064_RS18640 or HMPREF1064_RS03025 or WP_007848267.1 or WP_007845065.1 or HMPREF1064_RS17115 or HMPREF1064_RS02840 or HMPREF1064_RS04400 or WP_007848161.1 or WP_007846246.1 or HMPREF1064_RS14650 or HMPREF1064_RS22060 or WP_007850976.1 or WP_007847900.1 or HMPREF1064_RS22015 or HMPREF1064_RS23065 or WP_008674159.1 or WP_007848622.1 or HMPREF1064_RS23330 or HMPREF1064_RS04890 or HMPREF1064_RS10515 or WP_007846865.1 or HMPREF1064_RS02860 or HMPREF1064_RS15765 or HMPREF1064_RS13415 or HMPREF1064_RS03910 or HMPREF1064_RS14535 or HMPREF1064_RS05375 or HMPREF1064_RS16245 or WP_007845544.1 or WP_007848806.1 or HMPREF1064_RS02705 or HMPREF1064_RS05590 or HMPREF1064_RS15705 or HMPREF1064_RS02805 or HMPREF1064_RS03020 or WP_008674470.1 or HMPREF1064_RS19290 or WP_007845969.1 or HMPREF1064_RS22065 or HMPREF1064_RS14655 or HMPREF1064_RS19510) or (HMPREF1064_RS23330 or HMPREF1064_RS04890 or HMPREF1064_RS10515 or WP_007846865.1 or HMPREF1064_RS02860 or HMPREF1064_RS13415 or HMPREF1064_RS03910 or HMPREF1064_RS15765 or HMPREF1064_RS14535 or HMPREF1064_RS05375 or HMPREF1064_RS16245 or WP_007848806.1 or HMPREF1064_RS02705 or WP_007845544.1 or HMPREF1064_RS05590 or HMPREF1064_RS15705 or HMPREF1064_RS02805 or HMPREF1064_RS03020 or WP_008674470.1 or HMPREF1064_RS19290 or WP_007845969.1 or HMPREF1064_RS22065 or HMPREF1064_RS14655 or HMPREF1064_RS19510 or WP_007848539.1 or WP_007845996.1 or HMPREF1064_RS02810 or HMPREF1064_RS14645 or WP_007846824.1 or WP_007845072.1 or HMPREF1064_RS18640 or WP_007848267.1 or HMPREF1064_RS03025 or WP_007845065.1 or HMPREF1064_RS17115 or HMPREF1064_RS02840 or HMPREF1064_RS04400 or WP_007848161.1 or WP_007846246.1 or HMPREF1064_RS14650 or HMPREF1064_RS22060 or WP_007850976.1 or WP_007847900.1 or HMPREF1064_RS22015 or HMPREF1064_RS23065 or WP_008674159.1 or WP_007848622.1). MetaNetX MNXR93705.
- ATP + D-Galactose => ADP + D-galactopyranose 1-phosphate + H+ in the cytosol. Galactokinase (EC 2.7.1.6), encoded by galK or HMPREF1064_RS20105. MetaNetX MNXR32659.
- D-galactopyranose 1-phosphate + UDPglucose <=> D-Glucose 1-phosphate + UDP-D-galactose(2-) in the cytosol. UDPglucose-Hexose-1-Phosphate Uridylyltransferase (EC 2.7.7.12), no gene assigned. KEGG R00955; MetaNetX MNXR105090.
- D-Glucose 1-phosphate + H+ + UTP <=> Diphosphate + UDPglucose in the cytosol. UTP-Glucose-1-Phosphate Uridylyltransferase (EC 2.7.7.9), no gene assigned. MetaNetX MNXR69105.
- UDPglucose <=> UDP-D-galactose(2-) in the cytosol. UDPglucose 4-Epimerase (EC 5.1.3.2), encoded by galE or HMPREF1064_RS09340 or HMPREF1064_RS12195 or GKD17_RS21415 or HMPREF1064_RS23435. KEGG R00291; MetaNetX MNXR105057.
- 1,4-Lactone + H2O <=> 4-Hydroxyacid + H+ in the cytosol. 1,4-Lactone hydroxyacylhydrolase, encoded by pth.